AGORA2 Helicobacter pylori F16: Aminosugar metabolism
Organism: Helicobacter pylori F16
8 reactions and 11 genes.
Reactions are grouped by the subsystem they have in other AGORA2 strains.

1. Phosphoacetylglucosamine Mutase, EC 5.4.2.3
   N-acetyl-D-glucosamine 6-phosphate(2-) <-> N-Acetyl-D-glucosamine 1-phosphate  (cytoplasm)
   Genes: HPF16_RS05705 or WP_001172226.1

2. UDP-N-Acetylglucosamine Diphosphorylase, EC 2.7.7.23
   N-Acetyl-D-glucosamine 1-phosphate + proton + UTP -> Diphosphate + UDP-N-acetyl-alpha-D-glucosamine(2-)  (cytoplasm)
   Genes: 866344.4.736_5_4.peg

3. UDP-N-Acetylglucosamine 4-Epimerase, EC 5.1.3.7
   UDP-N-acetyl-alpha-D-glucosamine(2-) <-> UDP-N-acetyl-D-galactosamine(2-)  (cytoplasm)
   Genes: WP_001196122.1 or HPF16_RS05280

4. UDP-N-acetylglucosamine acyltransferase, EC 2.3.1.129
   (R)-3-Hydroxytetradecanoyl-[acyl-carrier protein] + UDP-N-acetyl-alpha-D-glucosamine(2-) <-> acyl carrier protein + UDP-3-O-(3-hydroxytetradecanoyl)-N-acetylglucosamine  (cytoplasm)
   Genes: HPF16_RS00175 or lpxA [WP_000034084.1]

5. UDP-N-acetylglucosamine 1-carboxyvinyltransferase (EC 2.5.1.7)
   Phosphoenolpyruvate + UDP-N-acetyl-alpha-D-glucosamine(2-) <-> hydrogenphosphate + UDP-N-acetyl-3-O-(1-carboxyvinyl)-D-glucosamine  (cytoplasm)
   Genes: WP_000346531.1 or HPF16_RS03325

6. CMP Sialic Acid Synthase, EC 2.7.7.43
   N-acetylneuraminate + CTP -> CMP-N-acetyl-beta-neuraminate(2-) + Diphosphate  (cytoplasm)
   Genes: HPF16_RS01710

7. UDPglucosamine 4-epimerase
   UDP-glucosamine <-> UDP-galactosamine  (cytoplasm)
   Genes: WP_001196122.1 or HPF16_RS05280

8. Glutamine-Fructose-6-Phosphate Transaminase, EC 2.6.1.16
   D-Fructose 6-phosphate + L-glutamine -> D-Glucosamine 6-phosphate + L-glutamate  (cytoplasm)
   Genes: 866344.4.1526.peg